One subsystem of AGORA2 Klebsiella pneumoniae subsp pneumoniae WGLW2, a genome-scale metabolic model of Klebsiella pneumoniae subsp pneumoniae WGLW2, version 2.01: 3 reactions and 4 genes.
Reactions are grouped by the subsystem they have in other AGORA2 strains.

1. 2-Isopentenyl-diphosphate:ATP delta2-isopentenyltransferase
   ATP + Dimethylallyl diphosphate + H+ <=> Isopentenyladenosine-5-triphosphate + Diphosphate  (cytoplasm)
   Genes: HMPREF1306_RS05865 or WP_002918371.1

2. O-Acetyl-L-serine acetate-lyase (adding N6-substituted adenine)
   O-Acetyl-L-serine + trans-Zeatin <=> Acetate + H+ + Lupinate  (cytoplasm)
   Genes: WP_002895086.1 or WP_004180369.1

3. 2-Isopentenyl-diphosphate:ADP delta2-isopentenyltransferase
   ADP + Dimethylallyl diphosphate + H+ <=> Isopnetenyladenosine-5-diphosphate + Diphosphate  (cytoplasm)
   Genes: HMPREF1306_RS05865 or WP_002918371.1

Subsystem: Zeatin biosynthesis